# Butanoate metabolism - Paenibacillus sp. E222
KEGG pathway pezz00650
Organism: Paenibacillus sp. E222 (Prokaryotes > Bacteria > Bacilli > Paenibacillus)
Genes are placed on KEGG's reference pathway by orthology. The organism may not use every step.
Class: Metabolism > Carbohydrate metabolism

Reactions:
- Acetoacetate => Acetone. Acetoacetate <=> Acetone + CO2 (R01366, EC 4.1.1.4). Catalysed by acetoacetate decarboxylase: HW560_19820.
- Succinate <=> Fumarate. Quinone + Succinate <=> Hydroquinone + Fumarate (R02164, EC 1.3.5.1). Catalysed by succinate dehydrogenase flavoprotein subunit: sdhA (HW560_11265); succinate dehydrogenase iron-sulfur subunit: sdhB (HW560_11270); succinate dehydrogenase cytochrome b subunit: HW560_11260.
- Pyruvate => Acetyl-CoA. Acetyl-CoA + Formate <=> CoA + Pyruvate (R00212, EC 2.3.1.54). Catalysed by formate C-acetyltransferase: pflB (HW560_16710).
- Pyruvate => (S)-2-Acetolactate. (S)-2-Acetolactate + CO2 <=> 2 Pyruvate (R00226, EC 2.2.1.6). Catalysed by acetolactate synthase I/II/III large subunit: HW560_08815, HW560_28705, ilvB (HW560_29375); acetolactate synthase I/III small subunit: ilvN (HW560_29370).
- (R)-Acetoin <=> (R,R)-Butane-2,3-diol. (R,R)-Butane-2,3-diol + NAD+ <=> (R)-Acetoin + NADH + H+ (R02946, EC 1.1.1.4). Catalysed by (R,R)-butanediol dehydrogenase / meso-butanediol dehydrogenase / diacetyl reductase: HW560_00500, HW560_25025.
- Diacetyl => (R)-Acetoin. (R)-Acetoin + NAD+ <=> Diacetyl + NADH + H+ (R02855, EC 1.1.1.303). Catalysed by (R,R)-butanediol dehydrogenase / meso-butanediol dehydrogenase / diacetyl reductase: HW560_00500, HW560_25025.
- Butanal => Butanoyl-CoA. Butanal + CoA + NAD+ <=> Butanoyl-CoA + NADH + H+ (R01172, EC 1.2.1.10). Catalysed by acetaldehyde dehydrogenase / alcohol dehydrogenase: adhE (HW560_16705).
- Crotonoyl-CoA => Butanoyl-CoA. Butanoyl-CoA + NAD+ <=> Crotonoyl-CoA + NADH + H+ (R01171, EC 1.3.1.44). Catalysed by enoyl-[acyl-carrier protein] reductase / trans-2-enoyl-CoA reductase (NAD+): HW560_12915.
- (S)-3-Hydroxybutanoyl-CoA <=> Acetoacetyl-CoA. (S)-3-Hydroxybutanoyl-CoA + NADP+ <=> Acetoacetyl-CoA + NADPH + H+ (R01976, EC 1.1.1.157). Catalysed by 3-hydroxybutyryl-CoA dehydrogenase: HW560_17670.
- meso-2,3-Butanediol <=> (S)-Acetoin. meso-2,3-Butanediol + NAD+ <=> (S)-Acetoin + NADH + H+ (R10504, EC 1.1.1.-). Catalysed by (R,R)-butanediol dehydrogenase / meso-butanediol dehydrogenase / diacetyl reductase: HW560_00500, HW560_25025.

Compounds on the reference map, across all species:
Pyruvate; Acetyl-CoA; L-Glutamate; 2-Oxoglutarate; Succinate; Succinyl-CoA; Fumarate; Methanol; Butanoyl-CoA; Acetoacetate; Acetone; Succinate semialdehyde; Butanoic acid; Acetoacetyl-CoA; 4-Aminobutanoate; (S)-3-Hydroxy-3-methylglutaryl-CoA; (R)-Malate; Diacetyl; (R)-Acetoin; Crotonoyl-CoA; 4-Hydroxybutanoic acid; (R)-3-Hydroxybutanoate; (S)-3-Hydroxybutanoyl-CoA; Maleic acid; Butanal; (S)-Acetoin; Propan-2-ol; Vinylacetyl-CoA; Glutaconyl-1-CoA; Butanoylphosphate; 2-Hydroxyglutarate; (R,R)-Butane-2,3-diol; (S,S)-Butane-2,3-diol; 2-Hydroxyglutaryl-CoA; (R)-3-Hydroxybutanoyl-CoA; (R)-3-((R)-3-Hydroxybutanoyloxy)butanoate; (S)-2-Acetolactate; 1-Butanol; Poly-beta-hydroxybutyrate; 3-Butynoate; 3-Butyn-1-al; 3-Butyn-1-ol; 4-Hydroxybutyryl-CoA; Methyl acetate; meso-2,3-Butanediol; Propane; Butane

Related pathways:
- Glycolysis / Gluconeogenesis; Citrate cycle (TCA cycle); Alanine, aspartate and glutamate metabolism; Arginine and proline metabolism; Pyruvate metabolism; Vitamin B6 metabolism
